A KEGG organism pathway
Organism: Vibrio anguillarum M3 (Prokaryotes > Bacteria > other Gammaproteobacteria > Vibrio)
The steps and any description are KEGG's general ones. This genome's genes are matched to them by orthology.
Only part of this genome's gene assignments is listed here.

[Reaction sequence 1]
1. Pyruvate + Thiamin diphosphate => 2-(alpha-Hydroxyethyl)thiamine diphosphate. Pyruvate + Thiamin diphosphate <=> 2-(alpha-Hydroxyethyl)thiamine diphosphate + CO2 (R00014, EC 1.2.4.1). Catalysed by pyruvate dehydrogenase E1 component: aceE (N175_12730).
2. 2-(alpha-Hydroxyethyl)thiamine diphosphate + Enzyme N6-(lipoyl)lysine <=> [Dihydrolipoyllysine-residue acetyltransferase] S-acetyldihydrolipoyllysine + Thiamin diphosphate (R03270, EC 1.2.4.1). Catalysed by pyruvate dehydrogenase E1 component: aceE.
3. [Dihydrolipoyllysine-residue acetyltransferase] S-acetyldihydrolipoyllysine => Acetyl-CoA + Enzyme N6-(dihydrolipoyl)lysine. Acetyl-CoA + Enzyme N6-(dihydrolipoyl)lysine <=> CoA + [Dihydrolipoyllysine-residue acetyltransferase] S-acetyldihydrolipoyllysine (R02569, EC 2.3.1.12). Catalysed by pyruvate dehydrogenase E2 component (dihydrolipoyllysine-residue acetyltransferase): N175_12725.
Alternative to steps 1-3: Pyruvate => Acetyl-CoA. Pyruvate + CoA + NAD+ <=> Acetyl-CoA + CO2 + NADH + H+ (R00209, EC 1.2.1.104). Catalysed by pyruvate dehydrogenase E1 component: aceE; dihydrolipoyl dehydrogenase: N175_02790, N175_12720; pyruvate dehydrogenase E2 component (dihydrolipoyllysine-residue acetyltransferase): N175_12725.
4. Enzyme N6-(dihydrolipoyl)lysine <=> Enzyme N6-(lipoyl)lysine. Enzyme N6-(dihydrolipoyl)lysine + NAD+ <=> Enzyme N6-(lipoyl)lysine + NADH + H+ (R07618, EC 1.8.1.4). Catalysed by dihydrolipoyl dehydrogenase: N175_02790, N175_12720.

[Reaction sequence 2]
1. Octanoyl-[acp] => [Lipoyl-carrier protein E2]-N6-octanoyl-L-lysine. Octanoyl-[acp] + Lipoyl-carrier protein E2 <=> [Lipoyl-carrier protein E2]-N6-octanoyl-L-lysine + Acyl-carrier protein (R12427, EC 2.3.1.181). Catalysed by lipoyl(octanoyl) transferase: N175_10860.
2. [Lipoyl-carrier protein E2]-N6-octanoyl-L-lysine => Enzyme N6-(dihydrolipoyl)lysine. [Lipoyl-carrier protein E2]-N6-octanoyl-L-lysine + [Fe-S] cluster scaffold protein carrying a [4Fe-4S]2+ cluster + 2 S-Adenosyl-L-methionine + 2 Reduced [2Fe-2S] ferredoxin + 8 H+ <=> Enzyme N6-(dihydrolipoyl)lysine + [Fe-S] cluster scaffold protein + 2 Hydrogen sulfide + 4 Fe2+ + 2 L-Methionine + 2 5'-Deoxyadenosine + 2 Oxidized [2Fe-2S] ferredoxin (R12423, EC 2.8.1.8). Catalysed by lipoyl synthase: N175_10865.
3. From the substrate of step 1: Octanoyl-[acp] => [Glycine cleavage system H]-N6-octanoyl-L-lysine. Octanoyl-[acp] + Glycine cleavage system H <=> [Glycine cleavage system H]-N6-octanoyl-L-lysine + Acyl-carrier protein (R12428, EC 2.3.1.181). Catalysed by lipoyl(octanoyl) transferase: N175_10860.
4. [Glycine cleavage system H]-N6-octanoyl-L-lysine => Dihydrolipoylprotein. [Glycine cleavage system H]-N6-octanoyl-L-lysine + [Fe-S] cluster scaffold protein carrying a [4Fe-4S]2+ cluster + 2 S-Adenosyl-L-methionine + 2 Reduced [2Fe-2S] ferredoxin + 8 H+ <=> Dihydrolipoylprotein + [Fe-S] cluster scaffold protein + 2 Hydrogen sulfide + 4 Fe2+ + 2 L-Methionine + 2 5'-Deoxyadenosine + 2 Oxidized [2Fe-2S] ferredoxin (R12424, EC 2.8.1.8). Catalysed by lipoyl synthase: N175_10865.

[Reaction sequence 3]
1. Glycine + Lipoylprotein <=> [Protein]-S8-aminomethyldihydrolipoyllysine + CO2 (R03425, EC 1.4.4.2). Catalysed by glycine cleavage system P protein (glycine dehydrogenase): N175_18300.
2. [Protein]-S8-aminomethyldihydrolipoyllysine + Tetrahydrofolate <=> Dihydrolipoylprotein + 5,10-Methylenetetrahydrofolate + Ammonia (R04125, EC 2.1.2.10). Catalysed by glycine cleavage system T protein (aminomethyltransferase): gcvT (N175_18320).
3. Dihydrolipoylprotein <=> Lipoylprotein. Dihydrolipoylprotein + NAD+ <=> Lipoylprotein + NADH + H+ (R03815, EC 1.8.1.4). Catalysed by dihydrolipoyl dehydrogenase: N175_02790, N175_12720.
4. From the substrate of step 2: Glycine + Tetrahydrofolate => Ammonia + 5,10-Methylenetetrahydrofolate. Glycine + Tetrahydrofolate + NAD+ <=> 5,10-Methylenetetrahydrofolate + Ammonia + CO2 + NADH + H+ (R01221, EC 1.4.1.27). Catalysed by glycine cleavage system P protein (glycine dehydrogenase): N175_18300; dihydrolipoyl dehydrogenase: N175_02790, N175_12720; glycine cleavage system T protein (aminomethyltransferase): gcvT; glycine cleavage system H protein: N175_18305.

[Further reactions]
2-Oxoglutarate + Thiamin diphosphate => 3-Carboxy-1-hydroxypropyl-ThPP. 2-Oxoglutarate + Thiamin diphosphate <=> 3-Carboxy-1-hydroxypropyl-ThPP + CO2 (R00621, EC 1.2.4.2). Catalysed by 2-oxoglutarate dehydrogenase E1 component: N175_05545.
3-Carboxy-1-hydroxypropyl-ThPP + Enzyme N6-(lipoyl)lysine <=> [Dihydrolipoyllysine-residue succinyltransferase] S-succinyldihydrolipoyllysine + Thiamin diphosphate (R03316, EC 1.2.4.2). Catalysed by 2-oxoglutarate dehydrogenase E1 component: N175_05545.
[Dihydrolipoyllysine-residue succinyltransferase] S-glutaryldihydrolipoyllysine => Enzyme N6-(dihydrolipoyl)lysine + Glutaryl-CoA. Glutaryl-CoA + Enzyme N6-(dihydrolipoyl)lysine <=> CoA + [Dihydrolipoyllysine-residue succinyltransferase] S-glutaryldihydrolipoyllysine (R02571, EC 2.3.1.61). Catalysed by 2-oxoglutarate dehydrogenase E2 component (dihydrolipoamide succinyltransferase): N175_05550.
[Dihydrolipoyllysine-residue succinyltransferase] S-succinyldihydrolipoyllysine => Succinyl-CoA + Enzyme N6-(dihydrolipoyl)lysine. Succinyl-CoA + Enzyme N6-(dihydrolipoyl)lysine <=> CoA + [Dihydrolipoyllysine-residue succinyltransferase] S-succinyldihydrolipoyllysine (R02570, EC 2.3.1.61). Catalysed by 2-oxoglutarate dehydrogenase E2 component (dihydrolipoamide succinyltransferase): N175_05550.

Name of this pathway: Lipoic acid metabolism - Vibrio anguillarum M3
KEGG pathway lag00785
Class: Metabolism > Metabolism of cofactors and vitamins

[Modules complete in this genome]
Glycine cleavage system (M00621)
Pyruvate oxidation, pyruvate => acetyl-CoA (M00307)
Lipoic acid biosynthesis, plants and bacteria, octanoyl-ACP => dihydrolipoyl-E2/H (M00881)
